SRR9274842.asm1 (Gibbons-Lab/2021_microbiome_course_data): Sulfur metabolism
Organism: an organism or community that the file does not name
3 reactions and 4 genes.
The model file names no subsystems; reactions are grouped by the subsystem or pathway that their identifiers have in BiGG, VMH, KEGG or MetaCyc, so a group may be only a fragment of its pathway.

1. Aminoacetaldehyde oxidation (ALDD31)
   Aminoacetaldehyde + H2O + NAD+ <=> Glycine + 2 H+ + NADH  (cytosol)
   Genes: k141_364_115
   MetaNetX MNXR95752

2. Adenosine 5'-phosphosulfate reductase; (APSR), EC 1.8.4.10
   Adenosine 5'-phosphosulfate + Reduced thioredoxin => AMP + 2 H+ + Sulfite + Oxidized thioredoxin  (cytosol)
   Genes: k141_345_88 or k141_364_205 or k141_553_41
   KEGG R07176; MetaNetX MNXR95901

3. Metanesulfonate reductase  NADPH2 (MSULR), EC 1.8.2.2
   Methanethiol + 3 H2O + 3 NADP+ <=> 4 H+ + Methanesulfonate + 3 NADPH  (cytosol)
   MetaNetX MNXR101743

Genes: k141_364_115, k141_345_88, k141_364_205, k141_553_41